One subsystem of Gut microbiome atlas model msp_0601c, a genome-scale metabolic model of Anaerofustis stercorihominis (metagenomic species pangenome msp_0601c): 17 reactions.
The model file names no subsystems; reactions are grouped by the subsystem or pathway that their identifiers have in BiGG, VMH, KEGG or MetaCyc, so a group may be only a fragment of its pathway.

1. 2-Phospho-D-glycerate hydro-lyase, EC 4.2.1.11
   2-Phospho-D-glycerate <-> H2O + Phosphoenolpyruvate  (cytosol)

2. ATP:pyruvate O2-phosphotransferase, EC 2.7.1.40
   ADP + Phosphoenolpyruvate -> ATP + Pyruvate  (cytosol)

3. pyruvate:thiamin diphosphate acetaldehydetransferase, EC 1.2.4.1, 2.2.1.6, 4.1.1.1
   Pyruvate + TPP + H+ -> CO2 + 2-Hydroxyethyl-ThPP  (cytosol)

4. 2-(alpha-Hydroxyethyl)thiamine diphosphate:lipoamide, EC 1.2.4.1
   Lipoamide + 2-Hydroxyethyl-ThPP -> TPP + S-Acetyldihydrolipoamide  (cytosol)

5. acetyl-CoA:enzyme N6-(dihydrolipoyl)lysine S-acetyltransferase, EC 2.3.1.12
   Acetyl-CoA + Dihydrolipoamide <-> CoA + S-Acetyldihydrolipoamide  (cytosol)

6. pyruvate:ferredoxin 2-oxidoreductase (CoA-acetylating), EC 1.2.7.1
   CoA + Pyruvate + 2 Oxidizedferredoxin -> CO2 + Acetyl-CoA + 2 H+ + 2 Reducedferredoxin  (cytosol)

7. Ethanol:NAD+ oxidoreductase, EC 1.1.1.1, 1.1.1.71
   NAD + Ethanol <-> NADH + H+ + Acetaldehyde  (cytosol)

8. Acetaldehyde:NAD+ oxidoreductase, EC 1.2.1.3, 1.2.1.5
   H2O + NAD + Acetaldehyde -> NADH + Acetate + 2 H+  (cytosol)

9. Acetate:CoA ligase (AMP-forming), EC 6.2.1.1
   ATP + CoA + Acetate + H+ -> PPi + AMP + Acetyl-CoA  (cytosol)

10. alpha-D-Glucose 1-phosphate 1,6-phosphomutase, EC 5.4.2.2, 5.4.2.5
   Glucose-1-phosphate <-> D-glucose-6-phosphate  (cytosol)

11. D-Glyceraldehyde-3-phosphate ketol-isomerase, EC 5.3.1.1
   Glyceraldehyde3-phosphate <-> Glycerone-phosphate  (cytosol)

12. D-Glyceraldehyde-3-phosphate:NAD+ oxidoreductase(phosphorylating), EC 1.2.1.12, 1.2.1.13, 1.2.1.59
   NAD + Phosphate + Glyceraldehyde3-phosphate <-> NADH + 1,3-Bisphospho-D-glycerate  (cytosol)

13. ATP:3-phospho-D-glycerate 1-phosphotransferase, EC 2.7.2.3
   ADP + 1,3-Bisphospho-D-glycerate -> ATP + H+ + 3-Phosphoglycerate  (cytosol)

14. 2-Phospho-D-glycerate 2,3-phosphomutase, EC 5.4.2.1, 5.4.2.4
   2-Phospho-D-glycerate <-> 3-Phosphoglycerate  (cytosol)

15. ATP:D-glucose 6-phosphotransferase, EC 2.7.1.1, 2.7.1.2
   ATP + beta-D-Glucose -> ADP + beta-D-Glucose 6-phosphate  (cytosol)

16. Arbutin 6-phosphate glucohydrolase, EC 3.2.1.86
   H2O + Arbutin-6P -> Quinol + beta-D-Glucose 6-phosphate  (cytosol)

17. Salicin 6-phosphate glucohydrolase, EC 3.2.1.86
   H2O + Salicin-6P -> beta-D-Glucose 6-phosphate + Saligenin  (cytosol)

Subsystem: Glycolysis / Gluconeogenesis